Pathway: Biosynthesis of cofactors - Lactobacillus ultunensis
KEGG pathway luu01240
Organism: Lactobacillus ultunensis (Prokaryotes > Bacteria > Bacilli > Lactobacillus)
The steps and any description are KEGG's general ones. This genome's genes are matched to them by orthology.
Class: Pathway map

[Coenzyme A biosynthesis, pantothenate => CoA (module M00120, complete in this genome)]
1. Pantothenate => D-4'-Phosphopantothenate. ATP + Pantothenate <=> ADP + D-4'-Phosphopantothenate (R03018, EC 2.7.1.33). Catalysed by type I pantothenate kinase: H4B44_09260.
2. D-4'-Phosphopantothenate => (R)-4'-Phosphopantothenoyl-L-cysteine. CTP + D-4'-Phosphopantothenate + L-Cysteine <=> CMP + Diphosphate + (R)-4'-Phosphopantothenoyl-L-cysteine (R04231, EC 6.3.2.5). Catalysed by phosphopantothenoylcysteine decarboxylase / phosphopantothenate---cysteine ligase: coaBC (H4B44_06450).
3. (R)-4'-Phosphopantothenoyl-L-cysteine => Pantetheine 4'-phosphate. (R)-4'-Phosphopantothenoyl-L-cysteine <=> Pantetheine 4'-phosphate + CO2 (R03269, EC 4.1.1.36). Catalysed by phosphopantothenoylcysteine decarboxylase / phosphopantothenate---cysteine ligase: coaBC.
4. Pantetheine 4'-phosphate => Dephospho-CoA. ATP + Pantetheine 4'-phosphate <=> Diphosphate + Dephospho-CoA (R03035, EC 2.7.7.3). Catalysed by pantetheine-phosphate adenylyltransferase: coaD (H4B44_06930).
5. Dephospho-CoA => CoA. ATP + Dephospho-CoA <=> ADP + CoA (R00130, EC 2.7.1.24). Catalysed by dephospho-CoA kinase: H4B44_03400.

[C1-unit interconversion, prokaryotes (module M00140, complete in this genome)]
1. Tetrahydrofolate => 5,10-Methylenetetrahydrofolate. 5,10-Methylenetetrahydrofolate + Glycine + H2O <=> Tetrahydrofolate + L-Serine (R00945, EC 2.1.2.1). Catalysed by glycine hydroxymethyltransferase: H4B44_01640.
2. 5,10-Methylenetetrahydrofolate <=> 5,10-Methenyltetrahydrofolate. 5,10-Methylenetetrahydrofolate + NADP+ <=> 5,10-Methenyltetrahydrofolate + NADPH (R01220, EC 1.5.1.5). Catalysed by methylenetetrahydrofolate dehydrogenase (NADP+) / methenyltetrahydrofolate cyclohydrolase: H4B44_04285.
3. 5,10-Methenyltetrahydrofolate <=> 10-Formyltetrahydrofolate. 5,10-Methenyltetrahydrofolate + H2O <=> 10-Formyltetrahydrofolate + H+ (R01655, EC 3.5.4.9). Catalysed by methylenetetrahydrofolate dehydrogenase (NADP+) / methenyltetrahydrofolate cyclohydrolase: H4B44_04285.
4. 10-Formyltetrahydrofolate => Tetrahydrofolate. Tetrahydrofolate + Formate + ATP <=> ADP + Orthophosphate + 10-Formyltetrahydrofolate (R00943, EC 6.3.4.3). Catalysed by formate--tetrahydrofolate ligase: H4B44_05090.

[Riboflavin biosynthesis, plants and bacteria, GTP => riboflavin/FMN/FAD (module M00125, partly present)]
1. GTP => 2,5-Diamino-6-(5-phospho-D-ribosylamino)pyrimidin-4(3H)-one. GTP + 4 H2O <=> Formate + 2,5-Diamino-6-(5-phospho-D-ribosylamino)pyrimidin-4(3H)-one + 2 Orthophosphate (R00425, EC 3.5.4.25). Catalysed by 3,4-dihydroxy 2-butanone 4-phosphate synthase / GTP cyclohydrolase II: H4B44_06030.
2. 2,5-Diamino-6-(5-phospho-D-ribosylamino)pyrimidin-4(3H)-one => 5-Amino-6-(5'-phosphoribosylamino)uracil. 2,5-Diamino-6-(5-phospho-D-ribosylamino)pyrimidin-4(3H)-one + H2O <=> 5-Amino-6-(5'-phosphoribosylamino)uracil + Ammonia (R03459, EC 3.5.4.26). Catalysed by diaminohydroxyphosphoribosylaminopyrimidine deaminase / 5-amino-6-(5-phosphoribosylamino)uracil reductase: ribD (H4B44_06020).
3. 5-Amino-6-(5'-phosphoribosylamino)uracil => 5-Amino-6-(5'-phospho-D-ribitylamino)uracil. 5-Amino-6-(5'-phospho-D-ribitylamino)uracil + NADP+ <=> 5-Amino-6-(5'-phosphoribosylamino)uracil + NADPH + H+ (R03458, EC 1.1.1.193). Catalysed by diaminohydroxyphosphoribosylaminopyrimidine deaminase / 5-amino-6-(5-phosphoribosylamino)uracil reductase: ribD.
4. 5-Amino-6-(5'-phospho-D-ribitylamino)uracil => 5-Amino-6-(1-D-ribitylamino)uracil. Reaction R07280. No gene is listed for this step.
5. New starting compound: D-Ribulose 5-phosphate => L-3,4-Dihydroxybutan-2-one 4-phosphate. D-Ribulose 5-phosphate <=> L-3,4-Dihydroxybutan-2-one 4-phosphate + Formate (R07281, EC 4.1.99.12). Catalysed by 3,4-dihydroxy 2-butanone 4-phosphate synthase / GTP cyclohydrolase II: H4B44_06030.
6. 5-Amino-6-(1-D-ribitylamino)uracil + L-3,4-Dihydroxybutan-2-one 4-phosphate => 6,7-Dimethyl-8-(D-ribityl)lumazine. 5-Amino-6-(1-D-ribitylamino)uracil + L-3,4-Dihydroxybutan-2-one 4-phosphate <=> 6,7-Dimethyl-8-(D-ribityl)lumazine + 2 H2O + Orthophosphate (R04457, EC 2.5.1.78). Catalysed by 6,7-dimethyl-8-ribityllumazine synthase: H4B44_06035.
7. 6,7-Dimethyl-8-(D-ribityl)lumazine => Riboflavin. 2 6,7-Dimethyl-8-(D-ribityl)lumazine <=> Riboflavin + 5-Amino-6-(1-D-ribitylamino)uracil (R00066, EC 2.5.1.9). Catalysed by riboflavin synthase: H4B44_06025.
8. Riboflavin => FMN. ATP + Riboflavin <=> ADP + FMN (R00549, EC 2.7.1.26). Catalysed by riboflavin kinase / FMN adenylyltransferase: ribF (H4B44_04650).
9. FMN => FAD. ATP + FMN <=> Diphosphate + FAD (R00161, EC 2.7.7.2). Catalysed by riboflavin kinase / FMN adenylyltransferase: ribF.

[Pimeloyl-ACP biosynthesis, BioC-BioH pathway, malonyl-ACP => pimeloyl-ACP (module M00572, partly present)]
1. Malonyl-[acyl-carrier protein] => Malonyl-[acp] methyl ester. Reaction R09543. No gene is listed for this step.
2. Malonyl-[acp] methyl ester => 3-Ketoglutaryl-[acp] methyl ester. Malonyl-[acp] methyl ester + Malonyl-[acyl-carrier protein] <=> 3-Ketoglutaryl-[acp] methyl ester + CO2 + Acyl-carrier protein (R10115, EC 2.3.1.179). Catalysed by 3-oxoacyl-[acyl-carrier-protein] synthase II: fabF (H4B44_03790).
3. 3-Ketoglutaryl-[acp] methyl ester => 3-Hydroxyglutaryl-[acp] methyl ester. 3-Ketoglutaryl-[acp] methyl ester + NADPH + H+ <=> 3-Hydroxyglutaryl-[acp] methyl ester + NADP+ (R10116, EC 1.1.1.100). Catalysed by 3-oxoacyl-[acyl-carrier protein] reductase: H4B44_03785, H4B44_04910, H4B44_07850.
4. 3-Hydroxyglutaryl-[acp] methyl ester => Enoylglutaryl-[acp] methyl ester. 3-Hydroxyglutaryl-[acp] methyl ester <=> Enoylglutaryl-[acp] methyl ester + H2O (R10117, EC 4.2.1.59). Catalysed by 3-hydroxyacyl-[acyl-carrier-protein] dehydratase: H4B44_03760, fabZ (H4B44_03800).
5. Enoylglutaryl-[acp] methyl ester => Glutaryl-[acp] methyl ester. Enoylglutaryl-[acp] methyl ester + NADPH + H+ <=> Glutaryl-[acp] methyl ester + NADP+ (R10118, EC 1.3.1.10). Catalysed by enoyl-[acyl-carrier protein] reductase I: fabI (H4B44_03820).
6. Glutaryl-[acp] methyl ester => 3-Ketopimeloyl-[acp] methyl ester. Glutaryl-[acp] methyl ester + Malonyl-[acyl-carrier protein] <=> 3-Ketopimeloyl-[acp] methyl ester + CO2 + Acyl-carrier protein (R10119, EC 2.3.1.179). Catalysed by 3-oxoacyl-[acyl-carrier-protein] synthase II: fabF.
7. 3-Ketopimeloyl-[acp] methyl ester => 3-Hydroxypimeloyl-[acp] methyl ester. 3-Ketopimeloyl-[acp] methyl ester + NADPH + H+ <=> 3-Hydroxypimeloyl-[acp] methyl ester + NADP+ (R10120, EC 1.1.1.100). Catalysed by 3-oxoacyl-[acyl-carrier protein] reductase: H4B44_03785, H4B44_04910, H4B44_07850.
8. 3-Hydroxypimeloyl-[acp] methyl ester => Enoylpimeloyl-[acp] methyl ester. 3-Hydroxypimeloyl-[acp] methyl ester <=> Enoylpimeloyl-[acp] methyl ester + H2O (R10121, EC 4.2.1.59). Catalysed by 3-hydroxyacyl-[acyl-carrier-protein] dehydratase: H4B44_03760, fabZ.
9. Enoylpimeloyl-[acp] methyl ester => Pimeloyl-[acyl-carrier protein] methyl ester. Enoylpimeloyl-[acp] methyl ester + NADPH + H+ <=> Pimeloyl-[acyl-carrier protein] methyl ester + NADP+ (R10122, EC 1.3.1.10). Catalysed by enoyl-[acyl-carrier protein] reductase I: fabI.
10. Pimeloyl-[acyl-carrier protein] methyl ester => Pimeloyl-[acyl-carrier protein]. Reaction R09725. No gene is listed for this step.

[De novo pyrimidine biosynthesis, glutamine (+ PRPP) => UMP (module M00051, partly present)]
1. L-Glutamine => Carbamoyl phosphate. 2 ATP + L-Glutamine + HCO3- + H2O <=> 2 ADP + Orthophosphate + L-Glutamate + Carbamoyl phosphate (R00575, EC 6.3.5.5). Catalysed by carbamoyl-phosphate synthase large subunit: carB (H4B44_04140), H4B44_05110; carbamoyl-phosphate synthase small subunit: carA (H4B44_04135), H4B44_05105.
2. Carbamoyl phosphate => N-Carbamoyl-L-aspartate. Carbamoyl phosphate + L-Aspartate <=> Orthophosphate + N-Carbamoyl-L-aspartate (R01397, EC 2.1.3.2). Catalysed by aspartate carbamoyltransferase catalytic subunit: H4B44_04125.
3. N-Carbamoyl-L-aspartate => (S)-Dihydroorotate. (S)-Dihydroorotate + H2O <=> N-Carbamoyl-L-aspartate (R01993, EC 3.5.2.3). Catalysed by dihydroorotase: H4B44_04130.
4. (S)-Dihydroorotate => Orotate. (S)-Dihydroorotate + Fumarate <=> Orotate + Succinate (R01867, EC 1.3.98.1). Catalysed by dihydroorotate dehydrogenase (fumarate): H4B44_04115.
5. Orotate + 5-Phospho-alpha-D-ribose 1-diphosphate => Orotidine 5'-phosphate. Orotidine 5'-phosphate + Diphosphate <=> Orotate + 5-Phospho-alpha-D-ribose 1-diphosphate (R01870, EC 2.4.2.10). Catalysed by orotate phosphoribosyltransferase: H4B44_04105.
6. Orotidine 5'-phosphate => UMP. Orotidine 5'-phosphate <=> UMP + CO2 (R00965, EC 4.1.1.23). Catalysed by orotidine-5'-phosphate decarboxylase: pyrF (H4B44_04110).

[Adenine ribonucleotide biosynthesis, IMP => ADP,ATP (module M00049, partly present)]
1. IMP => N6-(1,2-Dicarboxyethyl)-AMP. GTP + IMP + L-Aspartate <=> GDP + Orthophosphate + N6-(1,2-Dicarboxyethyl)-AMP (R01135, EC 6.3.4.4). Catalysed by adenylosuccinate synthase: H4B44_10260.
2. N6-(1,2-Dicarboxyethyl)-AMP => AMP. N6-(1,2-Dicarboxyethyl)-AMP <=> Fumarate + AMP (R01083, EC 4.3.2.2). Catalysed by adenylosuccinate lyase: purB (H4B44_10255).
3. AMP => ADP. ATP + AMP <=> 2 ADP (R00127, EC 2.7.4.3). Catalysed by adenylate kinase: H4B44_01945.
4. ADP => ATP. Reaction R00331. No gene is listed for this step.

[Pyrimidine ribonucleotide biosynthesis, UMP => UDP/UTP,CDP/CTP (module M00052, partly present)]
1. UMP <=> UDP. ATP + UMP <=> ADP + UDP (R00158, EC 2.7.4.22). Catalysed by uridylate kinase: H4B44_04580.
2. UDP <=> UTP. Reaction R00156. No gene is listed for this step.
3. UTP => CTP. ATP + UTP + Ammonia <=> ADP + Orthophosphate + CTP (R00571, EC 6.3.4.2). Catalysed by CTP synthase: H4B44_01470. Alternatively: ATP + UTP + L-Glutamine + H2O <=> ADP + Orthophosphate + CTP + L-Glutamate (R00573, EC 6.3.4.2). Catalysed by CTP synthase: H4B44_01470.
4. CTP <=> CDP. Reaction R00570. No gene is listed for this step.

[Further reactions]
  L-Glutamate => L-Glutamyl-tRNA(Glu). tRNA(Glu) + L-Glutamate + ATP <=> L-Glutamyl-tRNA(Glu) + Diphosphate + AMP (R05578, EC 6.1.1.24). Catalysed by nondiscriminating glutamyl-tRNA synthetase: H4B44_02105.
  Adenylyl-[sulfur-carrier protein] => Thiocarboxy-[sulfur-carrier protein]. [Enzyme]-S-sulfanylcysteine + Adenylyl-[sulfur-carrier protein] + Reduced acceptor <=> AMP + Thiocarboxy-[sulfur-carrier protein] + [Enzyme]-cysteine + Acceptor (R07461, EC 2.8.1.4). Catalysed by tRNA uracil 4-sulfurtransferase: thiI (H4B44_07220).
  4-Amino-2-methyl-5-(phosphooxymethyl)pyrimidine => 4-Amino-5-hydroxymethyl-2-methylpyrimidine diphosphate. ATP + 4-Amino-2-methyl-5-(phosphooxymethyl)pyrimidine <=> ADP + 4-Amino-5-hydroxymethyl-2-methylpyrimidine diphosphate (R04509, EC 2.7.4.7). Catalysed by hydroxymethylpyrimidine/phosphomethylpyrimidine kinase: thiD (H4B44_10180).
  1,4-Dihydroxy-2-naphthoate + all-trans-Polyprenyl diphosphate => Demethylmenaquinol. all-trans-Polyprenyl diphosphate + 1,4-Dihydroxy-2-naphthoate <=> Demethylmenaquinol + Diphosphate + CO2 (R10757, EC 2.5.1.74). Catalysed by 1,4-dihydroxy-2-naphthoate polyprenyltransferase: H4B44_02065, H4B44_02960.
  Cob(II)yrinate a,c diamide => Adenosyl cobyrinate a,c diamide. 2 ATP + 2 Cob(II)yrinate a,c diamide + [Reduced NADPH---hemoprotein reductase] <=> 2 Triphosphate + 2 Adenosyl cobyrinate a,c diamide + [Oxidized NADPH---hemoprotein reductase] (R12184, EC 2.5.1.17). Catalysed by cob(I)alamin adenosyltransferase: H4B44_00295.
  Nicotinate D-ribonucleotide => Deamino-NAD+. ATP + Nicotinate D-ribonucleotide <=> Diphosphate + Deamino-NAD+ (R03005, EC 2.7.7.18). Catalysed by nicotinate-nucleotide adenylyltransferase: H4B44_03460.
  Deamino-NAD+ => NAD+. ATP + Deamino-NAD+ + Ammonia <=> AMP + Diphosphate + NAD+ (R00189, EC 6.3.1.5). Catalysed by NAD+ synthase: nadE (H4B44_08580).
  D-Fructose 6-phosphate => D-Mannose 6-phosphate. D-Mannose 6-phosphate <=> D-Fructose 6-phosphate (R00772, EC 5.3.1.8). Catalysed by mannose-6-phosphate isomerase: manA (H4B44_07455).
  Dihydropteroate => Dihydrofolate. ATP + Dihydropteroate + L-Glutamate <=> ADP + Orthophosphate + Dihydrofolate (R02237, EC 6.3.2.12, 6.3.2.17). Catalysed by dihydrofolate synthase / folylpolyglutamate synthase: H4B44_07145.
  Dihydrofolate <=> Tetrahydrofolate. Tetrahydrofolate + NAD+ <=> Dihydrofolate + NADH + H+ (R00936, EC 1.5.1.3). Catalysed by dihydrofolate reductase: H4B44_06650.
  Dihydrofolate <=> Tetrahydrofolate. Tetrahydrofolate + NADP+ <=> Dihydrofolate + NADPH + H+ (R00939, EC 1.5.1.3). Catalysed by dihydrofolate reductase: H4B44_06650.
  D-Glucose 1-phosphate => UDP-glucose. UTP + D-Glucose 1-phosphate <=> Diphosphate + UDP-glucose (R00289, EC 2.7.7.9). Catalysed by UTP--glucose-1-phosphate uridylyltransferase: galU (H4B44_08030).
  2-Dehydropantoate => (R)-Pantoate. (R)-Pantoate + NADP+ <=> 2-Dehydropantoate + NADPH + H+ (R02472, EC 1.1.1.169). Catalysed by 2-dehydropantoate 2-reductase: H4B44_10890.
  Thiamine => Thiamin diphosphate. ATP + Thiamine <=> AMP + Thiamin diphosphate (R00619, EC 2.7.6.2). Catalysed by thiamine pyrophosphokinase: H4B44_04370.
  Coenzyme F420-0 => Coenzyme F420-1. Coenzyme F420-0 + GTP + L-Glutamate <=> Coenzyme F420-1 + GDP + Orthophosphate (R09399, EC 6.3.2.31). Catalysed by coenzyme F420-0:L-glutamate ligase / coenzyme F420-1:gamma-L-glutamate ligase: H4B44_05415.
  Coenzyme F420-1 => Coenzyme F420. Coenzyme F420-1 + GTP + L-Glutamate <=> Coenzyme F420 + GDP + Orthophosphate (R09400, EC 6.3.2.34). Catalysed by coenzyme F420-0:L-glutamate ligase / coenzyme F420-1:gamma-L-glutamate ligase: H4B44_05415.
  L-Valine <=> 3-Methyl-2-oxobutanoic acid. L-Valine + 2-Oxoglutarate <=> 3-Methyl-2-oxobutanoic acid + L-Glutamate (R01214, EC 2.6.1.42). Catalysed by branched-chain amino acid aminotransferase: H4B44_04245.
  Phylloquinone => Phylloquinol. Phylloquinone + NADH + H+ <=> Phylloquinol + NAD+ (R03816, EC 1.6.5.2). Catalysed by NAD(P)H dehydrogenase (quinone): H4B44_05935.
  Menaquinone => Menaquinol. Menaquinone + H+ + NADH <=> Menaquinol + NAD+ (R02964, EC 1.6.5.2). Catalysed by NAD(P)H dehydrogenase (quinone): H4B44_05935.
  NAD+ => NADP+. ATP + NAD+ <=> ADP + NADP+ (R00104, EC 2.7.1.23). Catalysed by NAD+ kinase: H4B44_07915.
  Dihydrofolate <=> Folate. Dihydrofolate + NAD+ <=> Folate + NADH + H+ (R02235, EC 1.5.1.3). Catalysed by dihydrofolate reductase: H4B44_06650.
  Folate => Tetrahydrofolate. Tetrahydrofolate + 2 NAD+ <=> Folate + 2 NADH + 2 H+ (R00937, EC 1.5.1.3). Catalysed by dihydrofolate reductase: H4B44_06650.
  Tetrahydrofolate <=> THF-L-glutamate. ATP + Tetrahydrofolate + L-Glutamate <=> ADP + Orthophosphate + THF-L-glutamate (R00942, EC 6.3.2.17). Catalysed by dihydrofolate synthase / folylpolyglutamate synthase: H4B44_07145.
  Folate => Tetrahydrofolate. Tetrahydrofolate + 2 NADP+ <=> Folate + 2 NADPH + 2 H+ (R00940, EC 1.5.1.3). Catalysed by dihydrofolate reductase: H4B44_06650.
  Dihydrofolate <=> Folate. Dihydrofolate + NADP+ <=> Folate + NADPH + H+ (R02236, EC 1.5.1.3). Catalysed by dihydrofolate reductase: H4B44_06650.
  4-Amino-5-hydroxymethyl-2-methylpyrimidine => 4-Amino-2-methyl-5-(phosphooxymethyl)pyrimidine. ATP + 4-Amino-5-hydroxymethyl-2-methylpyrimidine <=> ADP + 4-Amino-2-methyl-5-(phosphooxymethyl)pyrimidine (R03471, EC 2.7.1.49). Catalysed by hydroxymethylpyrimidine/phosphomethylpyrimidine kinase: thiD.
  Pyridoxal <=> Pyridoxal phosphate. ATP + Pyridoxal <=> ADP + Pyridoxal phosphate (R00174, EC 2.7.1.35). Catalysed by pyridoxine kinase: H4B44_11000.
  L-Methionine => S-Adenosyl-L-methionine. Orthophosphate + Diphosphate + S-Adenosyl-L-methionine <=> ATP + L-Methionine + H2O (R00177, EC 2.5.1.6). Catalysed by S-adenosylmethionine synthetase: H4B44_02925.
  Nicotinate => Nicotinate D-ribonucleotide. Nicotinate D-ribonucleotide + Diphosphate + ADP + Orthophosphate <=> Nicotinate + 5-Phospho-alpha-D-ribose 1-diphosphate + ATP + H2O + H+ (R01724, EC 6.3.4.21). Catalysed by nicotinate phosphoribosyltransferase: H4B44_03095, H4B44_08585.
  Cob(I)alamin => Cobamide coenzyme. ATP + Cob(I)alamin <=> Triphosphate + Cobamide coenzyme (R01492, EC 2.5.1.17). Catalysed by cob(I)alamin adenosyltransferase: H4B44_00295.
  Pyridoxine <=> Pyridoxine phosphate. ATP + Pyridoxine <=> ADP + Pyridoxine phosphate (R01909, EC 2.7.1.35). Catalysed by pyridoxine kinase: H4B44_11000.
  L-Cysteine => [Enzyme]-S-sulfanylcysteine. [Enzyme]-cysteine + L-Cysteine <=> [Enzyme]-S-sulfanylcysteine + L-Alanine (R07460, EC 2.8.1.7). Catalysed by cysteine desulfurase: H4B44_07005, H4B44_07225.
  7,8-Dihydrobiopterin => Tetrahydrobiopterin. Tetrahydrobiopterin + NADP+ <=> 7,8-Dihydrobiopterin + NADPH + H+ (R11765, EC 1.5.1.3). Catalysed by dihydrofolate reductase: H4B44_06650.
  THF-polyglutamate <=> THF-polyglutamate. ATP + THF-polyglutamate(n) + L-Glutamate <=> ADP + Orthophosphate + THF-polyglutamate(n+1) (R04241, EC 6.3.2.17). Catalysed by dihydrofolate synthase / folylpolyglutamate synthase: H4B44_07145.

[Modules complete in this genome]
  C1-unit interconversion, prokaryotes (M00140)
  Coenzyme A biosynthesis, pantothenate => CoA (M00120)
